filtered-Reactions.tbl (DriesClose/Validation-PaRMMoSaHN): L-threonine degradation V
Organism: an organism or community that the file does not name
5 reactions and 5 genes.

1. L-serine ammonia-lyase (rxn00165_c0), EC 4.3.1.19, 4.2.1.16
   L-Serine -> Pyruvate + NH3  (cytosol)
   Genes: MAHDIM_04865 and MAHDIM_04870

2. L-threonine ammonia-lyase (2-oxobutanoate-forming) (rxn00737_c0), EC 4.3.1.19, 4.2.1.16
   L-Threonine -> NH3 + 2-Oxobutyrate  (cytosol)
   Genes: MAHDIM_06910

3. 3-methyl-2-oxobutanoate:NAD+ oxidoreductase (CoA-mehtylpropanoylating) (rxn00899_c0), EC 1.2.1.25
   NAD + CoA + 3-Methyl-2-oxobutanoate -> CO2 + NADH + Isobutyryl-CoA  (cytosol)
   Genes: MAHDIM_00660 and MAHDIM_00665

4. 4-methyl-2-oxopentanoate:NAD+ oxidoreductase (CoA-mehtylpropanoylating) (rxn01207_c0), EC 1.2.1.25
   NAD + CoA + 4MOP -> CO2 + NADH + Isovaleryl-CoA  (cytosol)
   Genes: MAHDIM_00660 and MAHDIM_00665

5. (S)-3-methyl-2-oxopentanoate:NAD+ 2-oxidoreductase (CoA-methylbutanoylating) (rxn02269_c0), EC 1.2.1.25
   NAD + CoA + 3MOP -> CO2 + NADH + 2-Methylbutyryl-CoA  (cytosol)
   Genes: MAHDIM_00660 and MAHDIM_00665

Genes: MAHDIM_04865, MAHDIM_04870, MAHDIM_06910, MAHDIM_00660, MAHDIM_00665